Path2Models BMID000000141004: One carbon pool by folate
Organism: Corynebacterium pseudotuberculosis P54B96
22 reactions and 13 genes.
The model assigns no subsystems; reactions are grouped by the KEGG pathway of their KEGG reaction, so a group may be only a fragment of its pathway. Arrows are two-way because the pipeline did not curate directions.

1. 5,10-methylenetetrahydrofolate,NADPH:dUMP C-methyltransferase (MNXR16754_i), EC 2.1.1.148
   H(+) + (6R)-5,10-methylenetetrahydrofolate + dUMP + NADPH <-> dTMP + NADP(+) + (6S)-5,6,7,8-tetrahydrofolate  (intracellular)
   Genes: CpP54B96_1288
   KEGG R06613

2. 5,10-Methylenetetrahydrofolate:dUMP C-methyltransferase (MNXR5095_i), EC 2.1.1.45
   (6R)-5,10-methylenetetrahydrofolate + dUMP <-> dTMP + dihydrofolate(2-)  (intracellular)
   Genes: CpP54B96_0643
   KEGG R02101

3. 5,6,7,8-tetrahydrofolate:NAD+ oxidoreductase (MNXR14705_i), EC 1.5.1.3
   H(+) + NADH(2-) + dihydrofolate(2-) <-> (6S)-5,6,7,8-tetrahydrofolate + NAD(+)  (intracellular)
   Genes: CpP54B96_0642
   KEGG R00936

4. dihydrofolate:NAD+ oxidoreductase (MNXR14999_i), EC 1.5.1.3
   H(+) + NADH(2-) + folate <-> dihydrofolate(2-) + NAD(+)  (intracellular)
   Genes: CpP54B96_0642
   KEGG R02235

5. 5,6,7,8-tetrahydrofolate:NADP+ oxidoreductase (MNXR1561_i), EC 1.5.1.3
   H(+) + dihydrofolate(2-) + NADPH <-> NADP(+) + (6S)-5,6,7,8-tetrahydrofolate  (intracellular)
   Genes: CpP54B96_0642
   KEGG R00939

6. dihydrofolate:NADP+ oxidoreductase (MNXR2269_i), EC 1.5.1.3
   H(+) + NADPH + folate <-> dihydrofolate(2-) + NADP(+)  (intracellular)
   Genes: CpP54B96_0642
   KEGG R02236

7. 5,10-methylenetetrahydrofolate:NADP+ oxidoreductase (MNXR3642_i), EC 1.5.1.5
   (6R)-5,10-methylenetetrahydrofolate + NADP(+) <-> (6R)-5,10-methenyltetrahydrofolate + NADPH  (intracellular)
   Genes: CpP54B96_0452
   KEGG R01220

8. R04326 (MNXR15637_i), EC 2.1.2.2
   H2O + N(1)-(5-phospho-D-ribosyl)glycinamide(1-) + (6R)-5,10-methenyltetrahydrofolate <-> 2 H(+) + N(2)-formyl-N(1)-(5-phospho-D-ribosyl)glycinamide(2-) + (6S)-5,6,7,8-tetrahydrofolate  (intracellular)
   Genes: CpP54B96_0656 or CpP54B96_1867
   KEGG R04326

9. 10-Formyltetrahydrofolate:5'-phosphoribosylglycinamide formyltransferase (MNXR2551_i), EC 2.1.2.2
   H(+) + N(2)-formyl-N(1)-(5-phospho-D-ribosyl)glycinamide(2-) + (6S)-5,6,7,8-tetrahydrofolate <-> 10-formyltetrahydrofolate(2-) + N(1)-(5-phospho-D-ribosyl)glycinamide(1-)  (intracellular)
   Genes: CpP54B96_0656 or CpP54B96_1867 or CpP54B96_0657 or CpP54B96_1060
   KEGG R04325

10. 10-Formyltetrahydrofolate:5'-phosphoribosyl-5-amino-4-imidazolecarboxamide formyltransferase (MNXR588_i), EC 2.1.2.3
   10-formyltetrahydrofolate(2-) + 5-amino-1-(5-phospho-D-ribosyl)imidazole-4-carboxamide(2-) <-> 5-formamido-1-(5-phospho-D-ribosyl)imidazole-4-carboxamide(2-) + (6S)-5,6,7,8-tetrahydrofolate  (intracellular)
   Genes: CpP54B96_0657 or CpP54B96_0656 or CpP54B96_1060 or CpP54B96_1867
   KEGG R04560

11. 5,10-Methylenetetrahydrofolate:glycine hydroxymethyltransferase (MNXR2619_i), EC 2.1.2.1
   (6R)-5,10-methylenetetrahydrofolate + H2O + glycine <-> L-serine + (6S)-5,6,7,8-tetrahydrofolate  (intracellular)
   Genes: CpP54B96_0739 or CpP54B96_1461
   KEGG R00945

12. S-aminomethyldihydrolipoylprotein:(6S)-tetrahydrofolate aminomethyltransferase (ammonia-forming) (MNXR55550_i), EC 2.1.2.10
   NH4(+) + dihydrolipoylprotein + (6R)-5,10-methylenetetrahydrofolate <-> (6S)-5,6,7,8-tetrahydrofolate + S(8)-aminomethyldihydrolipoylprotein  (intracellular)
   Genes: CpP54B96_1461 or CpP54B96_0739
   KEGG R04125

13. 5-Methyltetrahydrofolate:L-homocysteine S-methyltransferase (MNXR3495_i), EC 2.1.1.13, 2.1.1.14
   L-methionine zwitterion + (6S)-5,6,7,8-tetrahydrofolate <-> homocysteine zwitterion + 5-methyltetrahydrofolate(2-)  (intracellular)
   Genes: CpP54B96_1066
   KEGG R00946

14. 10-Formyltetrahydrofolate:L-methionyl-tRNA N-formyltransferase (MNXR55425_i), EC 2.1.2.9
   (6S)-5,6,7,8-tetrahydrofolate + N-formylmethionyl-tRNA(fMet) <-> 10-formyltetrahydrofolate(2-) + Met-tRNA(Met)  (intracellular)
   Genes: CpP54B96_1138
   KEGG R03940

15. 5,10-Methenyltetrahydrofolate 5-hydrolase (decyclizing) (MNXR3641_i), EC 3.5.4.9, 6.3.4.3
   H2O + (6R)-5,10-methenyltetrahydrofolate <-> H(+) + 10-formyltetrahydrofolate(2-)  (intracellular)
   Genes: CpP54B96_0452
   KEGG R01655

16. Formate:tetrahydrofolate ligase (ADP-forming) (MNXR2319_i), EC 3.5.4.9, 6.3.4.3
   ATP + formate + (6S)-5,6,7,8-tetrahydrofolate <-> 10-formyltetrahydrofolate(2-) + ADP + phosphate  (intracellular)
   Genes: CpP54B96_1060 or CpP54B96_0656 or CpP54B96_0657 or CpP54B96_1867
   KEGG R00943

17. 5,6,7,8-tetrahydrofolate:NAD+ oxidoreductase (MNXR14706_i), EC 1.5.1.3
   2 H(+) + 2 NADH(2-) + folate <-> (6S)-5,6,7,8-tetrahydrofolate + 2 NAD(+)  (intracellular)
   Genes: CpP54B96_0642
   KEGG R00937

18. 5,10-methylenetetrahydrofolate:NAD+ oxidoreductase (MNXR3643_i), EC 1.5.1.15, 1.5.1.5
   (6R)-5,10-methylenetetrahydrofolate + NAD(+) <-> NADH(2-) + (6R)-5,10-methenyltetrahydrofolate  (intracellular)
   Genes: CpP54B96_0452
   KEGG R01218

19. 5-Formyltetrahydrofolate cyclo-ligase (ADP-forming) (MNXR55443_i), EC 6.3.3.2
   H(+) + ATP + 5-Formyltetrahydrofolate <-> H(+) + (6R)-5,10-methenyltetrahydrofolate + ADP + phosphate  (intracellular)
   Genes: CpP54B96_0678
   KEGG R02301

20. S-Aminomethyldihydrolipoylprotein:(6S)-tetrahydrofolate aminomethyltransferase (ammonia-forming) (MNXR55428_i), EC 2.1.2.10
   H2O + (6R)-5,10-methenyltetrahydrofolate <-> H(+) + 5-Formyltetrahydrofolate  (intracellular)
   Genes: CpP54B96_1461
   KEGG R02300

21. 5,6,7,8-tetrahydrofolate:NADP+ oxidoreductase (MNXR14707_i), EC 1.5.1.3
   2 H(+) + 2 NADPH + folate <-> 2 NADP(+) + (6S)-5,6,7,8-tetrahydrofolate  (intracellular)
   Genes: CpP54B96_0642
   KEGG R00940

22. 5,10-Methylenetetrahydrofolate:D-alanine 2-hydroxymethyltransferase (MNXR14750_i), EC 2.1.2.7
   D-alanine zwitterion + (6R)-5,10-methylenetetrahydrofolate + H2O <-> 2-methylserine zwitterion + (6S)-5,6,7,8-tetrahydrofolate  (intracellular)
   Genes: CpP54B96_0739 or CpP54B96_1461
   KEGG R01225

Genes: CpP54B96_0656, CpP54B96_1867, CpP54B96_0657, CpP54B96_1060, CpP54B96_1288, CpP54B96_0643, CpP54B96_0739, CpP54B96_1461, CpP54B96_1066, CpP54B96_0642, CpP54B96_0452, CpP54B96_0678, CpP54B96_1138